De Novo Triacylglycerol Biosynthesis TG(14:0/18:1(11Z)/20:4(8Z,11Z,14Z,17Z)) (SMP0088086, PW089105)

Organism: Rattus norvegicus
Category: Metabolic

Description
A triglyceride (TG, triacylglycerol, TAG, or triacylglyceride) is an ester derived from glycerol and three fatty acids. Triglycerides are the main constituents of body fat in humans and other animals, as well as vegetable fat. They are also present in the blood to enable the bidirectional transference of adipose fat and blood glucose from the liver, and are a major component of human skin oils (Wikipedia). De novo biosynthesis of triglycerides is also known as the phosphatidic acid pathway, and it is mainly associated with the liver and adipose tissue. All membrane-localized enzymes are coloured dark green in the image. First, dihydroxyacetone phosphate (or glycerone phosphate) from glycolysis is used by the cytosolic enzyme glycerol-3-phosphate dehydrogenase [NAD(+)] to synthesize sn-glycerol 3-phosphate. Second, the mitochondrial outer membrane enzyme glycerol-3-phosphate acyltransferase esterifies an acyl-group to the sn-1 position of sn-glycerol 3-phosphate to form 1-acyl-sn-glycerol 3-phosphate (lysophosphatidic acid or LPA). The next three steps are localized to the endoplasmic reticulum membrane. The enzyme 1-acyl-sn-glycerol-3-phosphate acyltransferase converts LPA into phosphatidic acid (1,2-diacyl-sn-glycerol 3-phosphate) by esterifying an acyl-group to the sn-2 position of the glycerol backbone. Next, magnesium-dependent phosphatidate phosphatase catalyzes the conversion of phosphatidic acid into diacylglycerol. Last, the enzyme diacylglycerol O-acyltransferase synthesizes triacylglycerol from diacylglycerol and a fatty acyl-CoA.

Proteins
Glycerol-3-phosphate dehydrogenase [NAD(+)] (Gpd1l, D3ZAP9); Glycerol-3-phosphate acyltransferase 2, mitochondrial (Gpat2, D3ZI76); 1-acylglycerol-3-phosphate O-acyltransferase 1; Lipin 2; Diacylglycerol O-acyltransferase 1 (Dgat1, Q9ERM3)

Metabolites
Coenzyme A; DG(14:0/18:1(11Z)/0:0); Dihydroxyacetone phosphate; Eicosatetraenoyl-CoA; Glycerol 3-phosphate; Hydrogen Ion; LPA(14:0/0:0); NAD; NADH; PA(14:0/18:1(11Z)); Phosphate; TG(14:0/18:1(11Z)/20:4(8Z,11Z,14Z,17Z)); Tetradecanoyl-CoA; Water; cis-Vaccenoyl-CoA

Reactions and transport
1. NADH + Dihydroxyacetone phosphate + Hydrogen Ion => NAD + Glycerol 3-phosphate; catalysed by Glycerol-3-phosphate dehydrogenase [NAD(+)], cytoplasmic (Gpd1l)
2. Tetradecanoyl-CoA + Glycerol 3-phosphate => Coenzyme A + LPA(14:0/0:0); catalysed by Glycerol-3-phosphate acyltransferase 2, mitochondrial (Gpat2)
3. Transport: LPA(14:0/0:0) [Mitochondrial Outer Membrane] => LPA(14:0/0:0) [Endoplasmic Reticulum Membrane]
4. LPA(14:0/0:0) + cis-Vaccenoyl-CoA => Coenzyme A + PA(14:0/18:1(11Z)); catalysed by 1-acylglycerol-3-phosphate O-acyltransferase 1
5. Water + PA(14:0/18:1(11Z)) => DG(14:0/18:1(11Z)/0:0) + Phosphate; catalysed by Lipin 2
6. DG(14:0/18:1(11Z)/0:0) + Eicosatetraenoyl-CoA => Coenzyme A + TG(14:0/18:1(11Z)/20:4(8Z,11Z,14Z,17Z)); catalysed by Diacylglycerol O-acyltransferase (Dgat1)

Linked pathways
Glycolysis via Dihydroxyacetone phosphate